Pyruvate metabolism in an organism or community that the file does not name
Subsystem of zebraGEM2_model (sysbiolux/IDARE-QuickStart), a genome-scale metabolic model of an organism or community that the file does not name. It holds 17 reactions and 19 genes.
The model file names no subsystems; reactions are grouped by the subsystem or pathway that their identifiers have in BiGG, VMH, KEGG or MetaCyc, so a group may be only a fragment of its pathway.

reaction | equation | compartment | EC | gene rule | PMID
(S)-malate:NAD+ oxidoreductase (decarboxylating) [mitochondria] | L-Malate + Nicotinamide adenine dinucleotide → CO2 + H+ + Nicotinamide adenine dinucleotide - reduced + Pyruvate | mitochondrial matrix | 1.1.1.38, 1.1.1.39 | me2 | -
pyruvate:thiamin diphosphate acetaldehydetransferase (decarboxylating) [mitochondria] | H+ + Pyruvate + Thiamine diphosphate → 2-(alpha-Hydroxyethyl)thiamine diphosphate + CO2 | mitochondrial matrix | - | (pdhb and pdha1b) or (pdhb and pdha1a) | -
(R)-Lactate:ferricytochrome-c 2-oxidoreductase [mitochondrial inner membrane] | 2 Ferricytochrome c [mitochondrial inner membrane] + D-Lactate [mitochondrial matrix] ⇌ 2 Ferrocytochrome C [mitochondrial inner membrane] + 2 H+ [mitochondrial matrix] + Pyruvate [mitochondrial matrix] | several | - | ldhd | -
L-Alanine:2-oxoglutarate aminotransferase [mitochondria] | 2-Oxoglutarate + L-Alanine ⇌ L-Glutamate + Pyruvate | mitochondrial matrix | 2.6.1.2 | gpt2 | -
Pyruvate:carbon-dioxide ligase (ADP-forming) [mitochondria] | ATP + Bicarbonate + Pyruvate → ADP + Oxaloacetate + Phosphate | mitochondrial matrix | 6.4.1.1 | pcxb | -
(S)-Malate:NADP+ oxidoreductase(oxaloacetate-decarboxylating) [mitochondria] | L-Malate + Nicotinamide adenine dinucleotide phosphate → CO2 + H+ + Nicotinamide adenine dinucleotide phosphate - reduced + Pyruvate | mitochondrial matrix | 1.1.1.40 | me3 | -
oxaloacetate carboxy-lyase (pyruvate-forming) [cytosol] | proton + Oxaloacetate → CO2 + Pyruvate | cytoplasm | 1.1.1.38, 1.1.1.40, 4.1.1.3 | me1 | -
D-lactate dehydrogenase [cytosol] | Nicotinamide adenine dinucleotide + D-Lactate ⇌ proton + Nicotinamide adenine dinucleotide - reduced + Pyruvate | cytoplasm | 1.1.1.28 | ldhd | -
Acetate:CoA ligase (ADP-forming) [peroxisome] | Acetate + ATP + Coenzyme A → Acetyl-CoA + ADP + Phosphate | peroxisomal matrix | 6.2.1.1 | - | -
Acetate:CoA ligase (AMP-forming) [cytosol] | Acetate + ATP + Coenzyme A → Acetyl-CoA + AMP + Diphosphate | cytoplasm | 6.2.1.1 | acss2 | -
Acetyl-CoA:carbon-dioxide ligase (ADP-forming) [cytosol] | Acetyl-CoA + Carboxybiotin-carboxyl-carrier protein ⇌ Holo-[carboxylase] + Malonyl-CoA | cytoplasm | - | acaca or acacb | -
Acetaldehyde:NADP+ oxidoreductase [mitochondria] | Acetaldehyde + H2O + Nicotinamide adenine dinucleotide phosphate → Acetate + H+ + Nicotinamide adenine dinucleotide phosphate - reduced | mitochondrial matrix | 1.2.1.-, 1.2.1.4, 1.2.1.5 | aldh2.2 or aldh2.1 or aldh2l | -
Acetate:CoA ligase (AMP-forming) [mitochondria] | Acetate + ATP + Coenzyme A → Acetyl-CoA + AMP + Diphosphate | mitochondrial matrix | 6.2.1.1 | acss1 | -
(R)-S-Lactoylglutathione hydrolase [mitochondria] | H2O + (R)-S-Lactoylglutathione → Reduced glutathione + D-Lactate | mitochondrial matrix | 3.1.2.6 | hagh | -
Lactaldehyde:NAD+ 1-oxidoreductase [cytosol] | L-Lactaldehyde + Nicotinamide adenine dinucleotide → proton + Methylglyoxal + Nicotinamide adenine dinucleotide - reduced | cytoplasm | 1.1.1.21, 1.1.1.6, 1.1.1.78 | si:dkey-180p18.9 | -
enzyme N6-(dihydrolipoyl)lysine:NAD+ oxidoreductase [mitochondria] | Dihydrolipoamide-E + Nicotinamide adenine dinucleotide ⇌ H+ + Lipoamide-E + Nicotinamide adenine dinucleotide - reduced | mitochondrial matrix | 1.8.1, 1.8.1.4 | dldh | -
methylglyoxal synthase [cytosol] | Glyceraldehyde 3-phosphate → Phosphate + Methylglyoxal | cytoplasm | - | - | -